Organism: Homo sapiens
Category: Metabolite Pathway / Metabolic

Reactions:
1. NADH + Dihydroxyacetone phosphate + Hydrogen Ion => NAD + Glycerol 3-phosphate; catalyst: Glycerol-3-phosphate dehydrogenase [NAD(+)], cytoplasmic (GPD1)
2. Myristoleoyl-CoA + Glycerol 3-phosphate => Coenzyme A + LPA(14:1(9Z)/0:0); catalyst: Glycerol-3-phosphate acyltransferase 1, mitochondrial (GPAM)
3. Nervonoyl-CoA + LPA(14:1(9Z)/0:0) => Coenzyme A + PA(14:1(9Z)/24:1(15Z)); catalyst: 1-acyl-sn-glycerol-3-phosphate acyltransferase alpha (AGPAT1)
4. Water + PA(14:1(9Z)/24:1(15Z)) => DG(14:1(9Z)/24:1(15Z)/0:0) + Phosphate; catalyst: Phosphatidate phosphatase LPIN1 (LPIN1)
5. Arachidonyl-CoA + DG(14:1(9Z)/24:1(15Z)/0:0) => Coenzyme A + TG(14:1(9Z)/24:1(15Z)/20:4(5Z,8Z,11Z,14Z)); catalyst: Diacylglycerol O-acyltransferase 1 (DGAT1)

Linked pathways:
Glycolysis via Dihydroxyacetone phosphate

Proteins:
Glycerol-3-phosphate acyltransferase 1, mitochondrial (GPAM, Q9HCL2); Glycerol-3-phosphate dehydrogenase [NAD(+)], cytoplasmic (GPD1, P21695); 1-acyl-sn-glycerol-3-phosphate acyltransferase alpha (AGPAT1, Q99943); Diacylglycerol O-acyltransferase 1 (DGAT1, O75907); Phosphatidate phosphatase LPIN1 (LPIN1, Q14693)

Metabolites:
Arachidonyl-CoA; Coenzyme A; DG(14:1(9Z)/24:1(15Z)/0:0); Dihydroxyacetone phosphate; Glycerol 3-phosphate; Hydrogen Ion; LPA(14:1(9Z)/0:0); Myristoleoyl-CoA; NAD; NADH; Nervonoyl-CoA; PA(14:1(9Z)/24:1(15Z)); Phosphate; TG(14:1(9Z)/24:1(15Z)/20:4(5Z,8Z,11Z,14Z)); Water

Description:
A triglyceride (TG, triacylglycerol, TAG, or triacylglyceride) is an ester derived from glycerol and three fatty acids. Triglycerides are the main constituents of body fat in humans and other animals, as well as vegetable fat. They are also present in the blood to enable the bidirectional transference of adipose fat and blood glucose from the liver, and are a major component of human skin oils. (Wikipedia) De novo biosynthesis of triglycerides is also known as the phosphatidic acid pathway, and it is mainly associated with the liver and adipose tissue. All membrane-localized enzymes are coloured dark green in the image. First, dihydroxyacetone phosphate (or glycerone phosphate) from glycolysis is used by the cytosolic enzyme glycerol-3-phosphate dehydrogenase [NAD(+)] to synthesize sn-glycerol 3-phosphate. Second, the mitochondrial outer membrane enzyme glycerol-3-phosphate acyltransferase esterifies an acyl-group to the sn-1 position of sn-glycerol 3-phosphate to form 1-acyl-sn-glycerol 3-phosphate (lysophosphatidic acid or LPA). The next three steps are localized to the endoplasmic reticulum membrane. The enzyme 1-acyl-sn-glycerol-3-phosphate acyltransferase converts LPA into phosphatidic acid (1,2-diacyl-sn-glycerol 3-phosphate) by esterifying an acyl-group to the sn-2 position of the glycerol backbone. Next, magnesium-dependent phosphatidate phosphatase catalyzes the conversion of phosphatidic acid into diacylglycerol. Last, the enzyme diacylglycerol O-acyltransferase synthesizes triacylglycerol from diacylglycerol and a fatty acyl-CoA.

References:
PMID 18238778, PMID 21873652, PMID 16214399, PMID 8944226, PMID 24549054, PMID 7772607, PMID 14702039, PMID 17974005

Pathway: De Novo Triacylglycerol Biosynthesis TG(14:1(9Z)/24:1(15Z)/20:4(5Z,8Z,11Z,14Z)) (SMP0020929, PW021804)